One subsystem of bin13.mdl (vicru93/Community-scale-metabolic-modelling-in-AD), a genome-scale metabolic model of an organism or community that the file does not name: 82 reactions and 19 genes.
The model file names no subsystems; reactions are grouped by the subsystem or pathway that their identifiers have in BiGG, VMH, KEGG or MetaCyc, so a group may be only a fragment of its pathway.

reaction | equation | compartment | EC | gene rule | PMID
Lysophospholipase L1 (2-acylglycerophosphoethanolamine, n-C16:1) (periplasm) | H2O + 1-Acyl-sn-glycero-3-phosphoethanolamine hexadec-9-enoyl <=> H+ + Glycerophosphoethanolamine + hexadecenoate | cytosol | 3.1.1.5 | bin13.fa_assembly.RAST.CDS.1902 | -
Lysophospholipase L2 (2-acylglycerophosphoethanolamine, n-C12:0) | H2O + 2-Acyl-sn-glycero-3-phosphoethanolamine dodecanoyl <=> H+ + Glycerophosphoethanolamine + ddca | cytosol | 3.1.1.5 | bin13.fa_assembly.RAST.CDS.1902 | -
Lysophospholipase L1 (2-acylglycerophosphoethanolamine, n-C18:1) (periplasm) | H2O + L-2-Lysophosphatidylethanolamine <=> H+ + Glycerophosphoethanolamine + octadecenoate | cytosol | 3.1.1.5 | bin13.fa_assembly.RAST.CDS.1902 | -
Lysophospholipase L2 (2-acylglycerophosphoethanolamine, n-C16:0) | H2O + 2-Acyl-sn-glycero-3-phosphoethanolamine (n-C16:0) <=> H+ + Palmitate + Glycerophosphoethanolamine | cytosol | 3.1.1.5 | bin13.fa_assembly.RAST.CDS.1902 | -
Lysophospholipase L1 (2-acylglycerophosphotidate, n-C16:0) (periplasm) | H2O + 1-hexadecanoyl-sn-glycerol 3-phosphate <=> 2 H+ + Glycerol-3-phosphate + Palmitate | cytosol | 3.1.1.5 | bin13.fa_assembly.RAST.CDS.1902 | -
Lysophospholipase L2 (2-acylglycerophosphotidate, n-C12:0) | H2O + 2-dodecanoyl-sn-glycerol 3-phosphate <=> 2 H+ + Glycerol-3-phosphate + ddca | cytosol | 3.1.1.5 | bin13.fa_assembly.RAST.CDS.1902 | -
Lysophospholipase L1 (2-acylglycerophosphotidate, n-C12:0) (periplasm) | H2O + 1-dodecanoyl-sn-glycerol 3-phosphate <=> H+ + Glycerol-3-phosphate + ddca | cytosol | 3.1.1.5 | bin13.fa_assembly.RAST.CDS.1902 | -
Lysophospholipase L2 (2-acylglycerophosphotidate, n-C18:1) | H2O + 2-octadec-11-enoyl-sn-glycerol 3-phosphate <=> 2 H+ + Glycerol-3-phosphate + octadecenoate | cytosol | 3.1.1.5 | bin13.fa_assembly.RAST.CDS.1902 | -
Lysophospholipase L1 (2-acylglycerophosphotidate, n-C18:1) (periplasm) | H2O + 1-octadec-11-enoyl-sn-glycerol 3-phosphate <=> 2 H+ + Glycerol-3-phosphate + octadecenoate | cytosol | 3.1.1.5 | bin13.fa_assembly.RAST.CDS.1902 | -
sn-Glycerol-3-phosphate:NADP+ 2-oxidoreductase | NADP + Glycerol-3-phosphate <=> NADPH + H+ + Glycerone-phosphate | cytosol | 1.1.1.94 | bin13.fa_assembly.RAST.CDS.2457_mRNA and bin13.fa_assembly.RAST.CDS.2457 | -
sn-Glycerol-3-phosphate:NAD+ 2-oxidoreductase | NAD + Glycerol-3-phosphate <=> NADH + H+ + Glycerone-phosphate | cytosol | 1.1.1.94, 1.1.1.8 | bin13.fa_assembly.RAST.CDS.2457_mRNA and bin13.fa_assembly.RAST.CDS.2457 | -
Phosphatidylglycerol synthase (n-C16:0) | Glycerol-3-phosphate + CDP-1,2-dihexadecanoylglycerol <=> CMP + Phosphatidylglycerophosphate dihexadecanoyl | cytosol | 2.7.8.5 | bin13.fa_assembly.RAST.CDS.59_mRNA and bin13.fa_assembly.RAST.CDS.59 | -
Phosphatidylglycerol synthase (n-C18:1) | Glycerol-3-phosphate + CDP-1,2-dioctadec-11-enoylglycerol <=> CMP + Phosphatidylglycerophosphate dioctadec-11-enoyl | cytosol | 2.7.8.5 | bin13.fa_assembly.RAST.CDS.59_mRNA and bin13.fa_assembly.RAST.CDS.59 | -
Lysophospholipase L2 (2-acylglycerophosphotidate, n-C18:0) | H2O + 2-octadecanoyl-sn-glycerol 3-phosphate <=> 2 H+ + Glycerol-3-phosphate + ocdca | cytosol | 3.1.1.5 | bin13.fa_assembly.RAST.CDS.1902 | -
Lysophospholipase L1 (2-acylglycerophosphotidate, n-C18:0) (periplasm) | H2O + 1-octadecanoyl-sn-glycerol 3-phosphate <=> H+ + Glycerol-3-phosphate + ocdca | cytosol | 3.1.1.5 | bin13.fa_assembly.RAST.CDS.1902 | -
Lysophospholipase L2 (2-acylglycerophosphotidate, n-C16:1) | H2O + 2-hexadec-9-enoyl-sn-glycerol 3-phosphate <=> 2 H+ + Glycerol-3-phosphate + hexadecenoate | cytosol | 3.1.1.5 | bin13.fa_assembly.RAST.CDS.1902 | -
glycerol-3-phosphate acyltransferase (C12:0) | Glycerol-3-phosphate + Dodecanoyl-ACP => ACP + 1-dodecanoyl-sn-glycerol 3-phosphate | cytosol | 2.3.1.15 | bin13.fa_assembly.RAST.CDS.870_mRNA and bin13.fa_assembly.RAST.CDS.870 and bin13.fa_assembly.RAST.CDS.970 and bin13.fa_assembly.RAST.CDS.1512 and bin13.fa_assembly.RAST.CDS.1512_mRNA and bin13.fa_assembly.RAST.CDS.970_mRNA | -
1-tetradecanoyl-sn-glycerol 3-phosphate O-acyltransferase (n-C12:0) | H+ + Dodecanoyl-ACP + 1-dodecanoyl-sn-glycerol 3-phosphate => ACP + 1,2-didodecanoyl-sn-glycerol 3-phosphate | cytosol | 2.3.1.51 | bin13.fa_assembly.RAST.CDS.2568 | -
CDP-diacylglycerol synthetase (n-C12:0) | CTP + 1,2-didodecanoyl-sn-glycerol 3-phosphate => PPi + H+ + CDP-1,2-didodecanoylglycerol | cytosol | 2.7.7.41 | bin13.fa_assembly.RAST.CDS.2011_mRNA and bin13.fa_assembly.RAST.CDS.2011 | -
Phosphatidylglycerol synthase (n-C12:0) | Glycerol-3-phosphate + CDP-1,2-didodecanoylglycerol <=> CMP + Phosphatidylglycerophosphate didodecanoyl | cytosol | 2.7.8.5 | bin13.fa_assembly.RAST.CDS.59_mRNA and bin13.fa_assembly.RAST.CDS.59 | -
Phosphatidylglycerol synthase (n-C18:0) | Glycerol-3-phosphate + CDP-1,2-dioctadecanoylglycerol <=> CMP + Phosphatidylglycerophosphate dioctadecanoyl | cytosol | 2.7.8.5 | bin13.fa_assembly.RAST.CDS.59_mRNA and bin13.fa_assembly.RAST.CDS.59 | -
phosphatidylglycerol phosphate phosphatase (n-C18:0) | H2O + Phosphatidylglycerophosphate dioctadecanoyl => Phosphate + H+ + Phosphatidylglycerol dioctadecanoyl | cytosol | 3.1.3.27 | - | -
Lysophospholipase L2 (2-acylglycerophosphotidate, n-C16:0) | H2O + 2-hexadecanoyl-sn-glycerol 3-phosphate <=> 2 H+ + Glycerol-3-phosphate + Palmitate | cytosol | 3.1.1.5 | bin13.fa_assembly.RAST.CDS.1902 | -
Phosphatidylglycerol synthase (n-C14:1) | Glycerol-3-phosphate + CDP-1,2-ditetradec-7-enoylglycerol <=> CMP + Phosphatidylglycerophosphate ditetradec-7-enoyl | cytosol | 2.7.8.5 | bin13.fa_assembly.RAST.CDS.59_mRNA and bin13.fa_assembly.RAST.CDS.59 | -
Lysophospholipase L2 (2-acylglycerophosphotidate, n-C14:0) | H2O + 2-tetradecanoyl-sn-glycerol 3-phosphate <=> 2 H+ + Glycerol-3-phosphate + Myristic acid | cytosol | 3.1.1.5 | bin13.fa_assembly.RAST.CDS.1902 | -
Glycerophosphodiester phosphodiesterase (Glycerophosphoserine) | H2O + Glycerophosphoserine <=> L-Serine + H+ + Glycerol-3-phosphate | cytosol | 3.1.4.46 | bin13.fa_assembly.RAST.CDS.1917 and bin13.fa_assembly.RAST.CDS.2235 and bin13.fa_assembly.RAST.CDS.1917_mRNA | -
Phosphatidylserine syntase (n-C18:0) | L-Serine + CDP-1,2-dioctadecanoylglycerol => CMP + 2 H+ + phosphatidylserine dioctadecanoyl | cytosol | 2.7.8.8 | - | -
Phosphatidylserine decarboxylase (n-C18:0) | phosphatidylserine dioctadecanoyl + 2 H+ => CO2 + phosphatidylethanolamine dioctadecanoyl | cytosol | 4.1.1.65 | - | -
glycerol-3-phosphate acyltransferase (C14:1) | 2 H+ + Glycerol-3-phosphate + Tetradecenoyl-ACP => ACP + 1-tetradec-7-enoyl-sn-glycerol 3-phosphate | cytosol | 2.3.1.15 | bin13.fa_assembly.RAST.CDS.870_mRNA and bin13.fa_assembly.RAST.CDS.870 and bin13.fa_assembly.RAST.CDS.970 and bin13.fa_assembly.RAST.CDS.1512 and bin13.fa_assembly.RAST.CDS.1512_mRNA and bin13.fa_assembly.RAST.CDS.970_mRNA | -
Lysophospholipase L1 (2-acylglycerophosphotidate, n-C14:1) (periplasm) | H2O + 1-tetradec-7-enoyl-sn-glycerol 3-phosphate => 2 H+ + Glycerol-3-phosphate + tetradecenoate | cytosol | 3.1.1.5 | bin13.fa_assembly.RAST.CDS.1902 | -
Phosphatidylglycerol synthase (n-C14:0) | Glycerol-3-phosphate + CDP-1,2-ditetradecanoylglycerol <=> CMP + Phosphatidylglycerophosphate ditetradecanoyl | cytosol | 2.7.8.5 | bin13.fa_assembly.RAST.CDS.59_mRNA and bin13.fa_assembly.RAST.CDS.59 | -
glycerol-3-phosphate acyltransferase (C16:0) | 2 H+ + Glycerol-3-phosphate + Palmitoyl-ACP => ACP + 1-hexadecanoyl-sn-glycerol 3-phosphate | cytosol | 2.3.1.15 | bin13.fa_assembly.RAST.CDS.870_mRNA and bin13.fa_assembly.RAST.CDS.870 and bin13.fa_assembly.RAST.CDS.970 and bin13.fa_assembly.RAST.CDS.1512 and bin13.fa_assembly.RAST.CDS.1512_mRNA and bin13.fa_assembly.RAST.CDS.970_mRNA | -
1-hexadecanoyl-sn-glycerol 3-phosphate O-acyltransferase (n-C16:0) | H+ + Palmitoyl-ACP + 1-hexadecanoyl-sn-glycerol 3-phosphate => ACP + 1,2-dihexadecanoyl-sn-glycerol 3-phosphate | cytosol | 2.3.1.51 | bin13.fa_assembly.RAST.CDS.2568 | -
CDP-diacylglycerol synthetase (n-C16:0) | CTP + 1,2-dihexadecanoyl-sn-glycerol 3-phosphate => PPi + H+ + CDP-1,2-dihexadecanoylglycerol | cytosol | 2.7.7.41 | bin13.fa_assembly.RAST.CDS.2011_mRNA and bin13.fa_assembly.RAST.CDS.2011 | -
Lysophospholipase L1 (2-acylglycerophosphotidate, n-C16:1) (periplasm) | H2O + 1-hexadec-9-enoyl-sn-glycerol 3-phosphate <=> 2 H+ + Glycerol-3-phosphate + hexadecenoate | cytosol | 3.1.1.5 | bin13.fa_assembly.RAST.CDS.1902 | -
Lysophospholipase L1 (2-acylglycerophosphotidate, n-C14:0) (periplasm) | H2O + 1-tetradecanoyl-sn-glycerol 3-phosphate <=> H+ + Glycerol-3-phosphate + Myristic acid | cytosol | 3.1.1.5 | bin13.fa_assembly.RAST.CDS.1902 | -
Phosphatidylglycerol synthase (n-C16:1) | Glycerol-3-phosphate + CDP-1,2-dihexadec-9-enoylglycerol <=> CMP + Phosphatidylglycerophosphate dihexadec-9-enoyl | cytosol | 2.7.8.5 | bin13.fa_assembly.RAST.CDS.59_mRNA and bin13.fa_assembly.RAST.CDS.59 | -
Lysophospholipase L2 (2-acylglycerophosphoethanolamine, n-C14:0) | H2O + 2-Acyl-sn-glycero-3-phosphoethanolamine tetradecanoyl <=> H+ + Glycerophosphoethanolamine + Myristic acid | cytosol | 3.1.1.5 | bin13.fa_assembly.RAST.CDS.1902 | -
Lysophospholipase L2 (2-acylglycerophosphoethanolamine, n-C18:1) | H2O + 2-Acyl-sn-glycero-3-phosphoethanolamine octadec-11-enoyl <=> H+ + Glycerophosphoethanolamine + octadecenoate | cytosol | 3.1.1.5 | bin13.fa_assembly.RAST.CDS.1902 | -
Lysophospholipase L2 (2-acylglycerophosphoethanolamine, n-C18:0) | H2O + 2-Acyl-sn-glycero-3-phosphoethanolamine (n-C18:0) <=> H+ + Glycerophosphoethanolamine + ocdca | cytosol | 3.1.1.5 | bin13.fa_assembly.RAST.CDS.1902 | -
Lysophospholipase L1 (2-acylglycerophosphoethanolamine, n-C14:0) (periplasm) | H2O + 1-Acyl-sn-glycero-3-phosphoethanolamine tetradecanoyl <=> H+ + Glycerophosphoethanolamine + Myristic acid | cytosol | 3.1.1.5 | bin13.fa_assembly.RAST.CDS.1902 | -
Lysophospholipase L1 (2-acylglycerophosphoethanolamine, n-C12:0) (periplasm) | H2O + 1-Acyl-sn-glycero-3-phosphoethanolamine dodecanoyl <=> H+ + Glycerophosphoethanolamine + ddca | cytosol | 3.1.1.5 | bin13.fa_assembly.RAST.CDS.1902 | -
sn-Glycero-3-phosphoethanolamine glycerophosphohydrolase | H2O + Glycerophosphoethanolamine => H+ + Glycerol-3-phosphate + Aminoethanol | cytosol | 3.1.4.2, 3.1.4.46 | bin13.fa_assembly.RAST.CDS.1917 and bin13.fa_assembly.RAST.CDS.2235 and bin13.fa_assembly.RAST.CDS.1917_mRNA | -
Lysophospholipase L1 (2-acylglycerophosphoethanolamine, n-C16:0) (periplasm) | H2O + 1-Acyl-sn-glycero-3-phosphoethanolamine hexadecanoyl <=> H+ + Palmitate + Glycerophosphoethanolamine | cytosol | 3.1.1.5 | bin13.fa_assembly.RAST.CDS.1902 | -
Lysophospholipase L1 (2-acylglycerophosphoglycerol, n-C16:0) (periplasm) | H2O + 1-Acyl-sn-glycero-3-phosphoglycerol hexadecanoyl <=> H+ + Palmitate + Glycerophosphoglycerol | cytosol | 3.1.1.5 | bin13.fa_assembly.RAST.CDS.1902 | -
Lysophospholipase L2 (2-acylglycerophosphoglycerol, n-C16:0) | H2O + 2-Acyl-sn-glycero-3-phosphoglycerol hexadecanoyl <=> H+ + Palmitate + Glycerophosphoglycerol | cytosol | 3.1.1.5 | bin13.fa_assembly.RAST.CDS.1902 | -
Glycerophosphodiester phosphodiesterase (Glycerophosphoglycerol) | H2O + Glycerophosphoglycerol => H+ + Glycerol-3-phosphate + Glycerol | cytosol | 3.1.4.46 | bin13.fa_assembly.RAST.CDS.1917 and bin13.fa_assembly.RAST.CDS.2235 and bin13.fa_assembly.RAST.CDS.1917_mRNA | -
Lysophospholipase L1 (2-acylglycerophosphoglycerol, n-C16:1) (periplasm) | H2O + 1-Acyl-sn-glycero-3-phosphoglycerol hexadec-9-enoyl <=> H+ + Glycerophosphoglycerol + hexadecenoate | cytosol | 3.1.1.5 | bin13.fa_assembly.RAST.CDS.1902 | -
Lysophospholipase L2 (2-acylglycerophosphoglycerol, n-C12:0) | H2O + 2-Acyl-sn-glycero-3-phosphoglycerol dodecanoyl <=> H+ + ddca + Glycerophosphoglycerol | cytosol | 3.1.1.5 | bin13.fa_assembly.RAST.CDS.1902 | -
Lysophospholipase L1 (2-acylglycerophosphoglycerol, n-C12:0) (periplasm) | H2O + 1-Acyl-sn-glycero-3-phosphoglycerol dodecanoyl <=> H+ + ddca + Glycerophosphoglycerol | cytosol | 3.1.1.5 | bin13.fa_assembly.RAST.CDS.1902 | -
Lysophospholipase L1 (2-acylglycerophosphoglycerol, n-C18:0) (periplasm) | H2O + 1-Acyl-sn-glycero-3-phosphoglycerol octadecanoyl <=> H+ + ocdca + Glycerophosphoglycerol | cytosol | 3.1.1.5 | bin13.fa_assembly.RAST.CDS.1902 | -
Lysophospholipase L2 (2-acylglycerophosphoglycerol, n-C18:0) | H2O + 2-Acyl-sn-glycero-3-phosphoglycerol octadecanoyl <=> H+ + ocdca + Glycerophosphoglycerol | cytosol | 3.1.1.5 | bin13.fa_assembly.RAST.CDS.1902 | -
Lysophospholipase L1 (2-acylglycerophosphoglycerol, n-C14:1) (periplasm) | H2O + 1-Acyl-sn-glycero-3-phosphoglycerol tetradec-7-enoyl <=> H+ + Glycerophosphoglycerol + tetradecenoate | cytosol | 3.1.1.5 | bin13.fa_assembly.RAST.CDS.1902 | -
Lysophospholipase L2 (2-acylglycerophosphoglycerol, n-C14:0) | H2O + 2-Acyl-sn-glycero-3-phosphoglycerol tetradecanoyl <=> H+ + Glycerophosphoglycerol + Myristic acid | cytosol | 3.1.1.5 | bin13.fa_assembly.RAST.CDS.1902 | -
Lysophospholipase L2 (2-acylglycerophosphoglycerol, n-C18:1) | H2O + 2-Acyl-sn-glycero-3-phosphoglycerol octadec-11-enoyl <=> H+ + Glycerophosphoglycerol + octadecenoate | cytosol | 3.1.1.5 | bin13.fa_assembly.RAST.CDS.1902 | -
Lysophospholipase L1 (2-acylglycerophosphoglycerol, n-C14:0) (periplasm) | H2O + 1-Acyl-sn-glycero-3-phosphoglycerol tetradecanoyl <=> H+ + Glycerophosphoglycerol + Myristic acid | cytosol | 3.1.1.5 | bin13.fa_assembly.RAST.CDS.1902 | -
Lysophospholipase L1 (2-acylglycerophosphoglycerol, n-C18:1) (periplasm) | H2O + 1-Acyl-sn-glycero-3-phosphoglycerol octadec-11-enoyl <=> H+ + Glycerophosphoglycerol + octadecenoate | cytosol | 3.1.1.5 | bin13.fa_assembly.RAST.CDS.1902 | -
Lysophospholipase L2 (2-acylglycerophosphoglycerol, n-C16:1) | H2O + 2-Acyl-sn-glycero-3-phosphoglycerol hexadec-9-enoyl <=> H+ + Glycerophosphoglycerol + hexadecenoate | cytosol | 3.1.1.5 | bin13.fa_assembly.RAST.CDS.1902 | -
Lysophospholipase L2 (2-acylglycerophosphoethanolamine, n-C16:1) | H2O + 2-Acyl-sn-glycero-3-phosphoethanolamine hexadec-9-enoyl <=> H+ + Glycerophosphoethanolamine + hexadecenoate | cytosol | 3.1.1.5 | bin13.fa_assembly.RAST.CDS.1902 | -
Lysophospholipase L1 (2-acylglycerophosphoethanolamine, n-C14:1) (periplasm) | H2O + 1-Acyl-sn-glycero-3-phosphoethanolamine tetradec-7-enoyl <=> H+ + Glycerophosphoethanolamine + tetradecenoate | cytosol | 3.1.1.5 | bin13.fa_assembly.RAST.CDS.1902 | -
1-tetradec-7-enoyl-sn-glycerol 3-phosphate O-acyltransferase (n-C14:1) | H+ + Tetradecenoyl-ACP + 1-tetradec-7-enoyl-sn-glycerol 3-phosphate => ACP + 1,2-ditetradec-7-enoyl-sn-glycerol 3-phosphate | cytosol | 2.3.1.51 | bin13.fa_assembly.RAST.CDS.2568 | -
CDP-diacylglycerol synthetase (n-C14:1) | CTP + 1,2-ditetradec-7-enoyl-sn-glycerol 3-phosphate => PPi + H+ + CDP-1,2-ditetradec-7-enoylglycerol | cytosol | 2.7.7.41 | bin13.fa_assembly.RAST.CDS.2011_mRNA and bin13.fa_assembly.RAST.CDS.2011 | -
1-tetradecanoyl-sn-glycerol 3-phosphate O-acyltransferase (n-C14:0) | H+ + Myristoyl-ACP + 1-tetradecanoyl-sn-glycerol 3-phosphate => ACP + 1,2-ditetradecanoyl-sn-glycerol 3-phosphate | cytosol | 2.3.1.51 | bin13.fa_assembly.RAST.CDS.2568 | -
CDP-diacylglycerol synthetase (n-C14:0) | CTP + 1,2-ditetradecanoyl-sn-glycerol 3-phosphate => PPi + H+ + CDP-1,2-ditetradecanoylglycerol | cytosol | 2.7.7.41 | bin13.fa_assembly.RAST.CDS.2011_mRNA and bin13.fa_assembly.RAST.CDS.2011 | -
diacylglycerol kinase (n-C14:1) | ATP + 1,2-Diacyl-sn-glycerol ditetradec-7-enoyl => ADP + 1,2-ditetradec-7-enoyl-sn-glycerol 3-phosphate | cytosol | 2.7.1.107 | bin13.fa_assembly.RAST.CDS.2270_mRNA and bin13.fa_assembly.RAST.CDS.2270 | -
sn-Glycero-3-phosphocholine glycerophosphohydrolase | H2O + Glycerophosphocholine => H+ + Glycerol-3-phosphate + Choline | cytosol | 3.1.4.2, 3.1.4.46 | bin13.fa_assembly.RAST.CDS.1917 and bin13.fa_assembly.RAST.CDS.2235 and bin13.fa_assembly.RAST.CDS.1917_mRNA | -
diacylglycerol kinase (n-C18:1) | ATP + 1,2-Diacyl-sn-glycerol dioctadec-11-enoyl <=> ADP + 1,2-dioctadec-11-enoyl-sn-glycerol 3-phosphate | cytosol | 2.7.1.107 | bin13.fa_assembly.RAST.CDS.2270_mRNA and bin13.fa_assembly.RAST.CDS.2270 | -
CDP-diacylglycerol synthetase (n-C18:1) | CTP + 1,2-dioctadec-11-enoyl-sn-glycerol 3-phosphate => PPi + H+ + CDP-1,2-dioctadec-11-enoylglycerol | cytosol | 2.7.7.41 | bin13.fa_assembly.RAST.CDS.2011_mRNA and bin13.fa_assembly.RAST.CDS.2011 | -
diacylglycerol kinase (n-C16:0) | ATP + 1,2-Diacyl-sn-glycerol dihexadecanoyl => ADP + 1,2-dihexadecanoyl-sn-glycerol 3-phosphate | cytosol | 2.7.1.107 | bin13.fa_assembly.RAST.CDS.2270_mRNA and bin13.fa_assembly.RAST.CDS.2270 | -
Lysophospholipase L2 (2-acylglycerophosphoglycerol, n-C14:1) | H2O + 2-Acyl-sn-glycero-3-phosphoglycerol tetradec-7-enoyl => H+ + Glycerophosphoglycerol + tetradecenoate | cytosol | 3.1.1.5 | bin13.fa_assembly.RAST.CDS.1902 | -
diacylglycerol kinase (n-C18:0) | ATP + 1,2-Diacyl-sn-glycerol dioctadecanoyl => ADP + 1,2-dioctadecanoyl-sn-glycerol 3-phosphate | cytosol | 2.7.1.107 | bin13.fa_assembly.RAST.CDS.2270_mRNA and bin13.fa_assembly.RAST.CDS.2270 | -
CDP-diacylglycerol synthetase (n-C18:0) | CTP + 1,2-dioctadecanoyl-sn-glycerol 3-phosphate => PPi + H+ + CDP-1,2-dioctadecanoylglycerol | cytosol | 2.7.7.41 | bin13.fa_assembly.RAST.CDS.2011_mRNA and bin13.fa_assembly.RAST.CDS.2011 | -
1-octadec-7-enoyl-sn-glycerol 3-phosphate O-acyltransferase (n-C18:1) | H+ + Octadecenoyl-ACP + 1-octadec-11-enoyl-sn-glycerol 3-phosphate => ACP + 1,2-dioctadec-11-enoyl-sn-glycerol 3-phosphate | cytosol | 2.3.1.51 | bin13.fa_assembly.RAST.CDS.2568 | -
Lysophospholipase L2 (2-acylglycerophosphoethanolamine, n-C14:1) | H2O + 2-Acyl-sn-glycero-3-phosphoethanolamine tetradec-7-enoyl => H+ + Glycerophosphoethanolamine + tetradecenoate | cytosol | 3.1.1.5 | bin13.fa_assembly.RAST.CDS.1902 | -
1-octadecanoyl-sn-glycerol 3-phosphate O-acyltransferase (n-C18:0) | 2 H+ + Octadecanoyl-ACP + 1-octadecanoyl-sn-glycerol 3-phosphate => ACP + 1,2-dioctadecanoyl-sn-glycerol 3-phosphate | cytosol | 2.3.1.51 | bin13.fa_assembly.RAST.CDS.2568 | -
1-hexadec-7-enoyl-sn-glycerol 3-phosphate O-acyltransferase (n-C16:1) | H+ + Hexadecenoyl-ACP + 1-hexadec-9-enoyl-sn-glycerol 3-phosphate => ACP + 1,2-dihexadec-9-enoyl-sn-glycerol 3-phosphate | cytosol | 2.3.1.51 | bin13.fa_assembly.RAST.CDS.2568 | -
CDP-diacylglycerol synthetase (n-C16:1) | CTP + 1,2-dihexadec-9-enoyl-sn-glycerol 3-phosphate => PPi + H+ + CDP-1,2-dihexadec-9-enoylglycerol | cytosol | 2.7.7.41 | bin13.fa_assembly.RAST.CDS.2011_mRNA and bin13.fa_assembly.RAST.CDS.2011 | -
Lysophospholipase L1 (2-acylglycerophosphoethanolamine, n-C18:0) (periplasm) | H2O + H+ + L-2-Lysophosphatidylethanolamine => Glycerophosphoethanolamine + ocdca | cytosol | 3.1.1.5 | bin13.fa_assembly.RAST.CDS.1902 | -
Lysophospholipase L2 (2-acylglycerophosphotidate, n-C14:1) | H2O + 2-tetradec-7-enoyl-sn-glycerol 3-phosphate => 2 H+ + Glycerol-3-phosphate + tetradecenoate | cytosol | 3.1.1.5 | bin13.fa_assembly.RAST.CDS.1902 | -
diacylglycerol kinase (n-C12:0) | ATP + 1,2-Diacyl-sn-glycerol didodecanoyl => ADP + 1,2-didodecanoyl-sn-glycerol 3-phosphate | cytosol | 2.7.1.107 | bin13.fa_assembly.RAST.CDS.2270_mRNA and bin13.fa_assembly.RAST.CDS.2270 | -
diacylglycerol kinase (n-C14:0) | ATP + 1,2-Diacyl-sn-glycerol ditetradecanoyl => ADP + 1,2-ditetradecanoyl-sn-glycerol 3-phosphate | cytosol | 2.7.1.107 | bin13.fa_assembly.RAST.CDS.2270_mRNA and bin13.fa_assembly.RAST.CDS.2270 | -
diacylglycerol kinase (n-C16:1) | ATP + 1,2-Diacyl-sn-glycerol dihexadec-9-enoyl => ADP + 1,2-dihexadec-9-enoyl-sn-glycerol 3-phosphate | cytosol | 2.7.1.107 | bin13.fa_assembly.RAST.CDS.2270_mRNA and bin13.fa_assembly.RAST.CDS.2270 | -

Genes: bin13.fa_assembly.RAST.CDS.1902, bin13.fa_assembly.RAST.CDS.2568, bin13.fa_assembly.RAST.CDS.2270_mRNA, bin13.fa_assembly.RAST.CDS.2270, bin13.fa_assembly.RAST.CDS.2011_mRNA, bin13.fa_assembly.RAST.CDS.2011, bin13.fa_assembly.RAST.CDS.1917, bin13.fa_assembly.RAST.CDS.2235, bin13.fa_assembly.RAST.CDS.1917_mRNA, bin13.fa_assembly.RAST.CDS.2457_mRNA, bin13.fa_assembly.RAST.CDS.2457, bin13.fa_assembly.RAST.CDS.59_mRNA, bin13.fa_assembly.RAST.CDS.59, bin13.fa_assembly.RAST.CDS.870_mRNA, bin13.fa_assembly.RAST.CDS.870, bin13.fa_assembly.RAST.CDS.970, bin13.fa_assembly.RAST.CDS.1512, bin13.fa_assembly.RAST.CDS.1512_mRNA, bin13.fa_assembly.RAST.CDS.970_mRNA

Subsystem: Glycerophospholipid metabolism